Pathway: Base excision repair - Sinorhizobium meliloti 1021
KEGG pathway sme03410
Organism: Sinorhizobium meliloti 1021 (Prokaryotes > Bacteria > Alphaproteobacteria > Sinorhizobium)
Derived from the reference map by orthology, which does not show that the pathway is active here.
Class: Genetic Information Processing > Replication and repair

Base excision repair (BER) is the predominant DNA damage repair pathway for the processing of small base lesions, derived from oxidation and alkylation damages. BER is normally defined as DNA repair initiated by lesion-specific DNA glycosylases and completed by either of the two sub-pathways: short-patch BER where only one nucleotide is replaced and long-patch BER where 2-13 nucleotides are replaced. Each sub-pathway of BER relies on the formation of protein complexes that assemble at the site of the DNA lesion and facilitate repair in a coordinated fashion. This process of complex formation appears to provide an increase in specificity and efficiency to the BER pathway, thereby facilitating the maintenance of genome integrity by preventing the accumulation of highly toxic repair intermediates.

## Genes
- nth (SMc02843): Probable endonuclease III [K10773; EC 3.2.2.-, 4.2.99.18]
- ung (SMc03195): Probable uracil-DNA glycosylase [K03648; EC 3.2.2.27]
- mutY (SMc00452): Probable A/G-specific adenine glycosylase [K03575; EC 3.2.2.31]
- SM_b20709: putative 3-methyladenine DNA glycosylase protein [K03652; EC 3.2.2.21]
- mutM (SMc01154): Probable formamidopyrimidine-DNA glycosylase [K10563; EC 3.2.2.23, 4.2.99.18]
- SMc00736: Putative DNA-3-methyladenine glycosidase II [K01247; EC 3.2.2.21]
- tag (SMc00923): Probable DNA-3-methyladenine glycosylase I [K01246; EC 3.2.2.20]
- SM_b21448: putative DNA polymerase related protein [K21929; EC 3.2.2.27]
- SMc02375: Putative DNA polymerase bacteriophage-type [K21929; EC 3.2.2.27]
- xthA4 (SM_b20689): probable exodeoxyribonuclease III protein [K01142; EC 3.1.11.2]
- xthA1 (SMc00956): Probable exodeoxyribonuclease III [K01142; EC 3.1.11.2]
- xthA2 (SMc02077): Putative exodeoxyribonuclease III [K01142; EC 3.1.11.2]
- xthA3 (SMc03818): Putative exodeoxyribonuclease III [K01142; EC 3.1.11.2]
- polA (SMc02850): Probable DNA polymerase I [K02335; EC 2.7.7.7]
- recJ (SMc00292): Probable single-stranded-DNA-specific exonuclease [K07462; EC 3.1.-.-]
- ligA (SMc01878): Probable DNA ligase [K01972; EC 6.5.1.2]
